AGORA2 Burkholderia cenocepacia HI2424: genome-scale metabolic model of Burkholderia cenocepacia HI2424 (version 2.01)
AGORA2 reconstructs the metabolism of human-associated microbes: drafts from KBase/ModelSEED refined with the DEMETER pipeline (Heinken et al. 2023, PMID 36658342).

The model has 2394 reactions, 2305 metabolites and 2059 genes. Metabolites by compartment: cytosol 1953, extracellular space 176, periplasm 176.

Subsystems (reactions, genes):
- Transport, periplasmatic: 370, 0
- Glycerophospholipid metabolism: 199, 89
- Exchange/demand reaction: 189, 118
- Fatty acid synthesis: 130, 76
- Xenobiotics metabolism: 91, 119
- Nucleotide interconversion: 75, 79
- Valine, leucine, and isoleucine metabolism: 53, 109
- Arginine and proline metabolism: 51, 110
- Cell wall biosynthesis: 37, 58
- Fatty acid oxidation: 33, 50
- Vitamin B12 metabolism: 33, 36
- Pentose phosphate pathway: 32, 54
- Pyruvate metabolism: 30, 94
- Folate metabolism: 30, 39
- Lipopolysaccharide biosynthesis: 30, 34
- Flavonoid, isoflavonoid, and polyphenol metabolism: 30, 40
- Glycine, serine, alanine, and threonine metabolism: 29, 81
- Glycolysis/gluconeogenesis: 29, 86
- Phenylalanine metabolism: 28, 57
- Pentose and glucuronate interconversions: 27, 45
- Methionine and cysteine metabolism: 27, 53
- Reactions with no subsystem: 27, 27
- Glyoxylate and dicarboxylate metabolism: 26, 82
- Citric acid cycle: 25, 33
- Fructose and mannose metabolism: 25, 52
- Tyrosine metabolism: 24, 82
- Lysine metabolism: 24, 48
- NAD metabolism: 24, 43
- Tryptophan metabolism: 21, 57
- Histidine metabolism: 21, 58
- Terpenoid backbone biosynthesis: 21, 22
- Purine catabolism: 20, 42
- Aminosugar metabolism: 20, 31
- Ubiquinone and other terpenoid-quinone biosynthesis: 19, 17
- Pyrimidine catabolism: 18, 35
- Miscellaneous: 18, 68
- Peptide metabolism: 18, 5
- Starch and sucrose metabolism: 17, 22
- Benzoate degradation: 16, 38
- Propanoate metabolism: 16, 52
- Vitamin B6 metabolism: 16, 39
- Glutathione metabolism: 16, 42
- Glutamate metabolism: 16, 24
- Butanoate metabolism: 15, 41
- Sulfur metabolism: 15, 50
- Alanine and aspartate metabolism: 14, 36
- Thiamine metabolism: 14, 22
- CoA synthesis: 13, 17
- Inositol phosphate metabolism: 13, 26
- Vitamin B2 metabolism: 13, 28
- Ascorbate and aldarate metabolism: 12, 28
- Galactose metabolism: 12, 20
- N-glycan degradation: 12, 13
- Purine synthesis: 12, 14
- Beta-alanine metabolism: 11, 46
- Aminobenzoate degradation: 11, 15
- Urea cycle: 10, 26
- Sphingolipid metabolism: 10, 7
- Nitrogen metabolism: 10, 12
- Drug metabolism: 9, 5
- Pyrimidine synthesis: 9, 21
- Heme synthesis: 9, 11
- Biotin metabolism: 8, 14
- Others: 7, 20
- Methane metabolism: 6, 12
- Steroid metabolism: 6, 17
- Glucosinolate biosynthesis: 6, 1
- Cholesterol metabolism: 6, 11
- O-glycan degradation: 6, 4
- Vitamin A metabolism: 6, 24
- Nucleotide salvage pathway: 5, 9
- Nucleotide sugar metabolism: 5, 13
- Unassigned: 5, 12
- Transport, extracellular: 4, 1
- Atrazine degradation: 4, 5
- Phenylpropanoid biosynthesis: 4, 2
- Squalene and cholesterol synthesis: 4, 7
- Naphthalene degradation: 4, 6
- Chlorocyclohexane and chlorobenzene degradation: 3, 2
- Bile acid metabolism: 3, 9
- Geraniol degradation: 3, 13
- Bile acid synthesis: 3, 23
- Fatty acid biosynthesis: 3, 9
- Taurine and hypotaurine metabolism: 3, 6
- Limonene and pinene degradation: 3, 3
- Porphyrin and chlorophyll metabolism: 3, 1
- Selenoamino acid metabolism: 3, 7
- ROS detoxification: 3, 17
- Biosynthesis of 12-, 14- and 16-membered macrolides: 2, 1
- Polycyclic aromatic hydrocarbon degradation: 2, 3
- Zeatin biosynthesis: 2, 2
- Fluorobenzoate degradation: 2, 4
- Toluene degradation: 2, 10
- Carbon fixation pathways in prokaryotes: 2, 33
- Phosphonate and phosphinate metabolism: 2, 5
- Oxidative phosphorylation: 2, 4
- Cyanoamino acid metabolism: 2, 7
- Nicotine degradation: 2, 3
- Diterpenoid biosynthesis: 2, 2
- tRNA Charging: 2, 3
- Tetrahydrobiopterin metabolism: 2, 4
- Xylene degradation: 2, 2
- Histone phosphorylation: 2, 4
- Primary amine metabolism: 2, 10
- Isoquinoline alkaloid biosynthesis: 2, 5
- alpha-Linolenic acid metabolism: 1, 1
- Plant polysaccharide degradation: 1, 1
- Ether lipid metabolism: 1, 1
- Polyketide sugar unit biosynthesis: 1, 1
- Stilbene, coumarine and lignin synthesis: 1, 2
- Dioxin degradation: 1, 1
- C5-branched dibasic acid metabolism: 1, 2
- Caffeine metabolism: 1, 1
- Diphthamide synthesis: 1, 1
- Heparan sulfate degradation: 1, 2
- Vitamin C metabolism: 1, 1
- Glycosphingolipid metabolism: 1, 2
- Arachidonic acid metabolism: 1, 1
- Biosynthesis of siderophore group nonribosomal peptides: 1, 5
- Alkaloid synthesis: 1, 1
- D-Arginine and D-ornithine metabolism: 1, 1
- Oxalate metabolism: 1, 2
- CoA catabolism: 1, 2
- Carbon fixation in photosynthetic organisms: 1, 2